# De Novo Triacylglycerol Biosynthesis TG(i-20:0/18:0/a-13:0) (SMP0107421, PW108462)

Organism: Rattus norvegicus
Category: Metabolic

## Reactions and transport
1. NADH + Dihydroxyacetone phosphate + Hydrogen Ion => NAD + Glycerol 3-phosphate; catalysed by Glycerol-3-phosphate dehydrogenase [NAD(+)], cytoplasmic (Gpd1l)
2. Isoeicosanoyl-CoA + Glycerol 3-phosphate => Coenzyme A + LPA(i-20:0/0:0); catalysed by Glycerol-3-phosphate acyltransferase 2, mitochondrial (Gpat2)
3. Transport: LPA(i-20:0/0:0) [Mitochondrial Outer Membrane] => LPA(i-20:0/0:0) [Endoplasmic Reticulum Membrane]
4. LPA(i-20:0/0:0) + Stearoyl-CoA => Coenzyme A + PA(i-20:0/18:0); catalysed by 1-acylglycerol-3-phosphate O-acyltransferase 1
5. PA(i-20:0/18:0) + Water => DG(i-20:0/18:0/0:0) + Phosphate; catalysed by Lipin 2
6. Anteisotridecanoyl-CoA + DG(i-20:0/18:0/0:0) => Coenzyme A + TG(i-20:0/18:0/a-13:0); catalysed by Diacylglycerol O-acyltransferase (Dgat1)

## Linked pathways
Glycolysis via Dihydroxyacetone phosphate

## Proteins
Glycerol-3-phosphate dehydrogenase [NAD(+)] (Gpd1l, D3ZAP9); Glycerol-3-phosphate acyltransferase 2, mitochondrial (Gpat2, D3ZI76); 1-acylglycerol-3-phosphate O-acyltransferase 1; Lipin 2; Diacylglycerol O-acyltransferase 1 (Dgat1, Q9ERM3)

## Metabolites
Anteisotridecanoyl-CoA; Coenzyme A; DG(i-20:0/18:0/0:0); Dihydroxyacetone phosphate; Glycerol 3-phosphate; Hydrogen Ion; Isoeicosanoyl-CoA; LPA(i-20:0/0:0); NAD; NADH; PA(i-20:0/18:0); Phosphate; Stearoyl-CoA; TG(i-20:0/18:0/a-13:0); Water

## Summary
A triglyceride (TG, triacylglycerol, TAG, or triacylglyceride) is an ester derived from glycerol and three fatty acids. Triglycerides are the main constituents of body fat in humans and other animals, as well as vegetable fat. They are also present in the blood to enable the bidirectional transference of adipose fat and blood glucose from the liver, and are a major component of human skin oils (Wikipedia). De novo biosynthesis of triglycerides is also known as the phosphatidic acid pathway, and it is mainly associated with the liver and adipose tissue. All membrane-localized enzymes are coloured dark green in the image. First, dihydroxyacetone phosphate (or glycerone phosphate) from glycolysis is used by the cytosolic enzyme glycerol-3-phosphate dehydrogenase [NAD(+)] to synthesize sn-glycerol 3-phosphate. Second, the mitochondrial outer membrane enzyme glycerol-3-phosphate acyltransferase esterifies an acyl-group to the sn-1 position of sn-glycerol 3-phosphate to form 1-acyl-sn-glycerol 3-phosphate (lysophosphatidic acid or LPA). The next three steps are localized to the endoplasmic reticulum membrane. The enzyme 1-acyl-sn-glycerol-3-phosphate acyltransferase converts LPA into phosphatidic acid (1,2-diacyl-sn-glycerol 3-phosphate) by esterifying an acyl-group to the sn-2 position of the glycerol backbone. Next, magnesium-dependent phosphatidate phosphatase catalyzes the conversion of phosphatidic acid into diacylglycerol. Last, the enzyme diacylglycerol O-acyltransferase synthesizes triacylglycerol from diacylglycerol and a fatty acyl-CoA.